Starch and sucrose metabolism in Streptococcus sp BS35b
Subsystem of AGORA2 Streptococcus sp BS35b, a genome-scale metabolic model of Streptococcus sp BS35b, version 2.01. It holds 14 reactions and 7 genes.

- Maltose + maltotriose → D-glucose + Maltotetraose in the cytosol. Amylomaltase (maltotriose) (EC 2.4.1.25), encoded by HMPREF1149_RS08255.
- H2O + alpha-Methyl-D-glucoside ⇌ D-glucose + methanol in the cytosol. beta-glucosidase (methyl-alpha-D-glucoside) (EC 3.2.1.21), encoded by HMPREF1149_RS09095 or HMPREF1149_RS05420.
- H2O + beta-Methylglucoside ⇌ D-glucose + methanol in the cytosol. beta-glucosidase (EC 3.2.1.21), encoded by HMPREF1149_RS09095 or HMPREF1149_RS05420.
- Maltose + Maltotetraose → D-glucose + maltopentaose in the cytosol. Amylomaltase (maltotetraose) (EC 2.4.1.25), encoded by HMPREF1149_RS08255.
- Maltose + maltopentaose → D-glucose + Maltohexaose in the cytosol. Amylomaltase (maltopentaose) (EC 2.4.1.25), encoded by HMPREF1149_RS08255.
- Maltose + Maltohexaose → D-glucose + maltoheptaose in the cytosol. Amylomaltase (maltohexaose) (EC 2.4.1.25), encoded by HMPREF1149_RS08255.
- maltoheptaose + phosphate ⇌ D-Glucose 1-phosphate + Maltohexaose in the cytosol. Maltodextrin phosphorylase (maltoheptaose) (EC 2.4.1.1), encoded by HMPREF1149_RS08250.
- maltopentaose + phosphate ⇌ D-Glucose 1-phosphate + Maltotetraose in the cytosol. Maltodextrin phosphorylase (maltopentaose) (EC 2.4.1.1), encoded by HMPREF1149_RS08250.
- Maltohexaose + phosphate ⇌ D-Glucose 1-phosphate + maltopentaose in the cytosol. Maltodextrin phosphorylase (maltohexaose) (EC 2.4.1.1), encoded by HMPREF1149_RS08250.
- cellobiose + H2O → 2 D-glucose in the cytosol. 1,4-beta-D-Glucan glucohydrolase (EC 3.2.1.21), encoded by HMPREF1149_RS09095 or HMPREF1149_RS05420.
- ADP alpha-D-glucoside(2-) → ADP + Glycogen + H+ in the cytosol. glycogen synthase (ADPGlc) (EC 2.4.1.21), encoded by HMPREF1149_RS02960.
- Glycogen + phosphate → D-Glucose 1-phosphate in the cytosol. glycogen phosphorylase, encoded by HMPREF1149_RS08250.
- Acetyl-CoA + Maltose ⇌ Acetyl-maltose + CoA in the cytosol. maltose O-acetyltransferase (EC 2.3.1.79), encoded by HMPREF1149_RS07175.
- H2O + alpha,alpha-Trehalose 6-phosphate → D-Glucose 6-phosphate + D-glucose in the cytosol. trehalose-6-phosphate hydrolase (EC 3.2.1.93), encoded by HMPREF1149_RS05565.